Reactions with no subsystem in Komagataella phaffii GS115 (part 73 of 128)
Subsystem of modelPP_Inulinase (edkerk/pcSecYeastSpecies), a genome-scale metabolic model of Komagataella phaffii GS115. It holds 18092 reactions and 849 genes.

12907. PAS_chr3_0073_OG_M1_ER no real function3 (PAS_chr3_0073_ERAD3B)
   PAS_chr3_0073_OG_M1_misf_G1 → PAS_chr3_0073_OG_M1_misf_G2  (endoplasmic reticulum)

12908. PAS_chr3_0073_OG_M1_ER no real function4 (PAS_chr3_0073_ERAD4B)
   PAS_chr3_0073_OG_M1_misf_G2 → PAS_chr3_0073_OG_M1_misf_G3  (endoplasmic reticulum)

12909. PAS chr3 0073 OG M1 GPImisfoldII (PAS_chr3_0073_ERAD5B)
   PAS_chr3_0073_OG_M1_misf_G3 → PAS_chr3_0073_OG_M1_misf_G4  (endoplasmic reticulum)

12910. PAS chr3 0073 OG M1 sec Ubc6p Ubc7p Hrd1p Hrd3p Der1p complex (PAS_chr3_0073_ERADM_sec_Ubc6p_Ubc7p_Hrd1p_Hrd3p_Der1p_complex)
   PAS_chr3_0073_OG_M1_misf_G4 → PAS_chr3_0073_OG_M1_misf_G5  (endoplasmic reticulum)

12911. PAS chr3 0073 OG M1 ERADM2 sec Ubc6p Ubc7p Doa10p complex (PAS_chr3_0073_ERADM2_sec_Ubc6p_Ubc7p_Doa10p_complex)
   PAS_chr3_0073_OG_M1_misf_G4 → PAS_chr3_0073_OG_M1_misf_G5  (endoplasmic reticulum)

12912. PAS chr3 0073 OG M1 cycle accumulation (PAS_chr3_0073_cycle_accumulation)
   PAS_chr3_0073_OG_M1_misf → PAS_chr3_0073_OG_M1_misf2  (endoplasmic reticulum)

12913. PAS chr3 0073 OG M1 cycle accumulation sec acc kar2p complex (PAS_chr3_0073_cycle_accumulation_sec_acc_Kar2p_complex)
   180 ATP + 180 H2O + PAS_chr3_0073_OG_M1_misf2 → 180 ADP + 180 Phosphate + 180 H+ + PAS_chr3_0073_OG_M1_misfolding_acc  (endoplasmic reticulum)

12914. PAS_chr3_0073_OG_M1_COPII_TransM_ERGL1B_sec_Sec12p_Sar1p_Sec23p_Sec24p_Bet1p_Bos1p_complex Pre budding complex forming for soluble proteins (PAS_chr3_0073_COPII_TransM_ERGL1B_sec_Sec12p_Sar1p_Sec23p_Sec24p_Bet1p_Bos1p_complex)
   H2O + GTP + PAS_chr3_0073_OG_M1 → Phosphate + H+ + GDP + PAS_chr3_0073_OG_M1_COP_coated  (endoplasmic reticulum)

12915. PAS_chr3_0073_OG_M1_COPII_TransM_ERGL1B_sec_Sec12p_Sar1p_Shl23p_Lst1p_Bet1p_Bos1p_complex Pre budding complex forming for soluble proteins (PAS_chr3_0073_COPII_TransM_ERGL1B_sec_Sec12p_Sar1p_Shl23p_Lst1p_Bet1p_Bos1p_complex)
   H2O + GTP + PAS_chr3_0073_OG_M1 → Phosphate + H+ + GDP + PAS_chr3_0073_OG_M1_COP_coated  (endoplasmic reticulum)

12916. PAS_chr3_0082 folding into c (PAS_chr3_0082_folding_c)
   PAS_chr3_0082_peptide → PAS_chr3_0082_folding  (cytoplasm)

12917. PAS_chr3_0082 Misfolding (PAS_chr3_0082_misfold_c)
   PAS_chr3_0082_folding → PAS_chr3_0082_misfolding  (cytoplasm)

12918. PAS_chr3_0082 Misfolding (PAS_chr3_0082_degradation_misfolding_c)
   PAS_chr3_0082_misfolding → PAS_chr3_0082_subunit  (cytoplasm)

12919. r_PAS_chr3_0082_subunit_degradation
   566 H2O + 566 ATP + PAS_chr3_0082_subunit → 566 H+ + 566 Phosphate + 11 L-Glutamine + 26 L-Glutamate + 566 ADP + 4 L-Methionine + 29 L-Serine + 56 L-Alanine + 29 L-Aspartate + 38 Glycine + 19 L-Asparagine + 12 L-Arginine + 5 L-Tryptophan + 13 L-Phenylalanine + 34 L-Lysine + 14 L-Tyrosine + 21 L-Threonine + 37 L-Leucine + 7 L-Histidine + 31 L-Valine + 19 L-Proline + 32 L-Isoleucine  (cytoplasm)

12920. PAS_chr3_0085 folding into c (PAS_chr3_0085_folding_c)
   PAS_chr3_0085_peptide → PAS_chr3_0085_folding  (cytoplasm)

12921. PAS_chr3_0085 Misfolding (PAS_chr3_0085_misfold_c)
   PAS_chr3_0085_folding → PAS_chr3_0085_misfolding  (cytoplasm)

12922. PAS_chr3_0085 Misfolding (PAS_chr3_0085_degradation_misfolding_c)
   PAS_chr3_0085_misfolding → PAS_chr3_0085_subunit  (cytoplasm)

12923. r_PAS_chr3_0085_subunit_degradation
   731 H2O + 731 ATP + PAS_chr3_0085_subunit → 731 H+ + 731 Phosphate + 14 L-Glutamine + 42 L-Glutamate + 731 ADP + 18 L-Methionine + 37 L-Serine + 51 L-Alanine + 25 L-Aspartate + 42 Glycine + 22 L-Asparagine + 22 L-Arginine + L-Tryptophan + 18 L-Phenylalanine + 38 L-Lysine + 15 L-Tyrosine + 33 L-Threonine + 5 L-Cysteine + 53 L-Leucine + 17 L-Histidine + 43 L-Valine + 25 L-Proline + 43 L-Isoleucine  (cytoplasm)

12924. PAS_chr3_0095 folding into c (PAS_chr3_0095_folding_c)
   PAS_chr3_0095_peptide → PAS_chr3_0095_folding  (cytoplasm)

12925. PAS_chr3_0095 Misfolding (PAS_chr3_0095_misfold_c)
   PAS_chr3_0095_folding → PAS_chr3_0095_misfolding  (cytoplasm)

12926. PAS_chr3_0095 Misfolding (PAS_chr3_0095_degradation_misfolding_c)
   PAS_chr3_0095_misfolding → PAS_chr3_0095_subunit  (cytoplasm)

12927. r_PAS_chr3_0095_subunit_degradation
   787 H2O + 787 ATP + PAS_chr3_0095_subunit → 787 H+ + 787 Phosphate + 25 L-Glutamine + 34 L-Glutamate + 787 ADP + 18 L-Methionine + 48 L-Serine + 32 L-Alanine + 34 L-Aspartate + 41 Glycine + 38 L-Asparagine + 18 L-Arginine + 5 L-Tryptophan + 28 L-Phenylalanine + 29 L-Lysine + 27 L-Tyrosine + 33 L-Threonine + 6 L-Cysteine + 54 L-Leucine + 19 L-Histidine + 45 L-Valine + 25 L-Proline + 48 L-Isoleucine  (cytoplasm)

12928. PAS_chr3_0099_Post_translation_PSTA_sec_RAC_complex
   PAS_chr3_0099_peptide → PAS_chr3_0099_translocate_1  (cytoplasm)

12929. PAS_chr3_0099_Post_translation_PSTA_sec_Ssa1_Ydj1_Snl1_complex
   H2O + ATP + PAS_chr3_0099_translocate_1 → H+ + Phosphate + ADP + PAS_chr3_0099_translocate_2  (cytoplasm)

12930. PAS_chr3_0099_Post_translation_PSTA_sec_SEC61SEC63C_complex
   PAS_chr3_0099_translocate_2 → PAS_chr3_0099_translocate_3  (cytoplasm)

12931. PAS_chr3_0099_OG_EROG_Pmt2p_Pmt5p_Pmt1p_Pmt6p_Pmt4p_complex ER O-glycosylation (PAS_chr3_0099_OG_EROG_sec_Pmt2p_Pmt5p_Pmt1p_Pmt6p_Pmt4p_complex)
   2 Dolichyl phosphate D-mannose + PAS_chr3_0099 → 2 Dolichyl phosphate + PAS_chr3_0099_OG_M1  (endoplasmic reticulum)

12932. PAS chr3 0099 OG M1 ERAD misfold sec Kar2p complex (PAS_chr3_0099_misfold_ERAD_sec_Kar2p_complex)
   10 ATP + 10 H2O + PAS_chr3_0099_OG_M1 → 10 ADP + 10 Phosphate + 10 H+ + PAS_chr3_0099_OG_M1_misf  (endoplasmic reticulum)

12933. PAS chr3 0099 OG M1 ERAD2B (PAS_chr3_0099_ERAD2B)
   PAS_chr3_0099_OG_M1_misf → PAS_chr3_0099_OG_M1_misf_G1  (endoplasmic reticulum)

12934. PAS_chr3_0099_OG_M1_ER no real function3 (PAS_chr3_0099_ERAD3B)
   PAS_chr3_0099_OG_M1_misf_G1 → PAS_chr3_0099_OG_M1_misf_G2  (endoplasmic reticulum)

12935. PAS_chr3_0099_OG_M1_ER no real function4 (PAS_chr3_0099_ERAD4B)
   PAS_chr3_0099_OG_M1_misf_G2 → PAS_chr3_0099_OG_M1_misf_G3  (endoplasmic reticulum)

12936. PAS chr3 0099 OG M1 GPImisfoldII (PAS_chr3_0099_ERAD5B)
   PAS_chr3_0099_OG_M1_misf_G3 → PAS_chr3_0099_OG_M1_misf_G4  (endoplasmic reticulum)

12937. PAS_chr3_0099_OG_M1_Survaliancecplx formation of misfoled protein_Yos9p_Hrd3p_Hrd1p_Usa1p_Der1p (PAS_chr3_0099_ERADL_sec_Ubc6p_Ubc7p_Yos9p_Hrd1p_Hrd3p_Der1p_Usa1p_complex)
   PAS_chr3_0099_OG_M1_misf_G4 → PAS_chr3_0099_OG_M1_misf_G5  (endoplasmic reticulum)

12938. PAS chr3 0099 OG M1 cycle accumulation (PAS_chr3_0099_cycle_accumulation)
   PAS_chr3_0099_OG_M1_misf → PAS_chr3_0099_OG_M1_misf2  (endoplasmic reticulum)

12939. PAS chr3 0099 OG M1 cycle accumulation sec acc kar2p complex (PAS_chr3_0099_cycle_accumulation_sec_acc_Kar2p_complex)
   100 ATP + 100 H2O + PAS_chr3_0099_OG_M1_misf2 → 100 ADP + 100 Phosphate + 100 H+ + PAS_chr3_0099_OG_M1_misfolding_acc  (endoplasmic reticulum)

12940. PAS_chr3_0099_OG_M1_COPII_TransM_ERGL1B_sec_Sec12p_Sar1p_Sec23p_Sec24p_Bet1p_Bos1p_complex Pre budding complex forming for soluble proteins (PAS_chr3_0099_COPII_TransM_ERGL1B_sec_Sec12p_Sar1p_Sec23p_Sec24p_Bet1p_Bos1p_complex)
   H2O + GTP + PAS_chr3_0099_OG_M1 → Phosphate + H+ + GDP + PAS_chr3_0099_OG_M1_COP_coated  (endoplasmic reticulum)

12941. PAS_chr3_0099_OG_M1_COPII_TransM_ERGL1B_sec_Sec12p_Sar1p_Shl23p_Lst1p_Bet1p_Bos1p_complex Pre budding complex forming for soluble proteins (PAS_chr3_0099_COPII_TransM_ERGL1B_sec_Sec12p_Sar1p_Shl23p_Lst1p_Bet1p_Bos1p_complex)
   H2O + GTP + PAS_chr3_0099_OG_M1 → Phosphate + H+ + GDP + PAS_chr3_0099_OG_M1_COP_coated  (endoplasmic reticulum)

12942. PAS_chr3_0107_Post_translation_PSTA_sec_RAC_complex
   PAS_chr3_0107_peptide → PAS_chr3_0107_translocate_1  (cytoplasm)

12943. PAS_chr3_0107_Post_translation_PSTA_sec_Ssa1_Ydj1_Snl1_complex
   H2O + ATP + PAS_chr3_0107_translocate_1 → H+ + Phosphate + ADP + PAS_chr3_0107_translocate_2  (cytoplasm)

12944. PAS_chr3_0107_Post_translation_PSTA_sec_SEC61SEC63C_complex
   PAS_chr3_0107_translocate_2 → PAS_chr3_0107_translocate_3  (cytoplasm)

12945. PAS_chr3_0107_OG_EROG_Pmt2p_Pmt5p_Pmt1p_Pmt6p_Pmt4p_complex ER O-glycosylation (PAS_chr3_0107_OG_EROG_sec_Pmt2p_Pmt5p_Pmt1p_Pmt6p_Pmt4p_complex)
   Dolichyl phosphate D-mannose + PAS_chr3_0107 → Dolichyl phosphate + PAS_chr3_0107_OG_M1  (endoplasmic reticulum)

12946. PAS chr3 0107 OG M1 ERAD misfold sec Kar2p complex (PAS_chr3_0107_misfold_ERAD_sec_Kar2p_complex)
   12 ATP + 12 H2O + PAS_chr3_0107_OG_M1 → 12 ADP + 12 Phosphate + 12 H+ + PAS_chr3_0107_OG_M1_misf  (endoplasmic reticulum)

12947. PAS chr3 0107 OG M1 ERAD2B (PAS_chr3_0107_ERAD2B)
   PAS_chr3_0107_OG_M1_misf → PAS_chr3_0107_OG_M1_misf_G1  (endoplasmic reticulum)

12948. PAS_chr3_0107_OG_M1_ER no real function3 (PAS_chr3_0107_ERAD3B)
   PAS_chr3_0107_OG_M1_misf_G1 → PAS_chr3_0107_OG_M1_misf_G2  (endoplasmic reticulum)

12949. PAS_chr3_0107_OG_M1_ER no real function4 (PAS_chr3_0107_ERAD4B)
   PAS_chr3_0107_OG_M1_misf_G2 → PAS_chr3_0107_OG_M1_misf_G3  (endoplasmic reticulum)

12950. PAS chr3 0107 OG M1 GPImisfoldII (PAS_chr3_0107_ERAD5B)
   PAS_chr3_0107_OG_M1_misf_G3 → PAS_chr3_0107_OG_M1_misf_G4  (endoplasmic reticulum)

12951. PAS chr3 0107 OG M1 sec Ubc6p Ubc7p Hrd1p Hrd3p Der1p complex (PAS_chr3_0107_ERADM_sec_Ubc6p_Ubc7p_Hrd1p_Hrd3p_Der1p_complex)
   PAS_chr3_0107_OG_M1_misf_G4 → PAS_chr3_0107_OG_M1_misf_G5  (endoplasmic reticulum)

12952. PAS chr3 0107 OG M1 ERADM2 sec Ubc6p Ubc7p Doa10p complex (PAS_chr3_0107_ERADM2_sec_Ubc6p_Ubc7p_Doa10p_complex)
   PAS_chr3_0107_OG_M1_misf_G4 → PAS_chr3_0107_OG_M1_misf_G5  (endoplasmic reticulum)

12953. PAS chr3 0107 OG M1 cycle accumulation (PAS_chr3_0107_cycle_accumulation)
   PAS_chr3_0107_OG_M1_misf → PAS_chr3_0107_OG_M1_misf2  (endoplasmic reticulum)

12954. PAS chr3 0107 OG M1 cycle accumulation sec acc kar2p complex (PAS_chr3_0107_cycle_accumulation_sec_acc_Kar2p_complex)
   120 ATP + 120 H2O + PAS_chr3_0107_OG_M1_misf2 → 120 ADP + 120 Phosphate + 120 H+ + PAS_chr3_0107_OG_M1_misfolding_acc  (endoplasmic reticulum)

12955. PAS_chr3_0107_OG_M1_COPII_TransM_ERGL1B_sec_Sec12p_Sar1p_Sec23p_Sec24p_Bet1p_Bos1p_complex Pre budding complex forming for soluble proteins (PAS_chr3_0107_COPII_TransM_ERGL1B_sec_Sec12p_Sar1p_Sec23p_Sec24p_Bet1p_Bos1p_complex)
   H2O + GTP + PAS_chr3_0107_OG_M1 → Phosphate + H+ + GDP + PAS_chr3_0107_OG_M1_COP_coated  (endoplasmic reticulum)

12956. PAS_chr3_0107_OG_M1_COPII_TransM_ERGL1B_sec_Sec12p_Sar1p_Shl23p_Lst1p_Bet1p_Bos1p_complex Pre budding complex forming for soluble proteins (PAS_chr3_0107_COPII_TransM_ERGL1B_sec_Sec12p_Sar1p_Shl23p_Lst1p_Bet1p_Bos1p_complex)
   H2O + GTP + PAS_chr3_0107_OG_M1 → Phosphate + H+ + GDP + PAS_chr3_0107_OG_M1_COP_coated  (endoplasmic reticulum)

12957. PAS_chr3_0124_Post_translation_PSTA_sec_RAC_complex
   PAS_chr3_0124_peptide → PAS_chr3_0124_translocate_1  (cytoplasm)

12958. PAS_chr3_0124_Post_translation_PSTA_sec_Ssa1_Ydj1_Snl1_complex
   H2O + ATP + PAS_chr3_0124_translocate_1 → H+ + Phosphate + ADP + PAS_chr3_0124_translocate_2  (cytoplasm)

12959. PAS_chr3_0124_Post_translation_PSTA_sec_SEC61SEC63C_complex
   PAS_chr3_0124_translocate_2 → PAS_chr3_0124_translocate_3  (cytoplasm)

12960. PAS_chr3_0124_OG_EROG_Pmt2p_Pmt5p_Pmt1p_Pmt6p_Pmt4p_complex ER O-glycosylation (PAS_chr3_0124_OG_EROG_sec_Pmt2p_Pmt5p_Pmt1p_Pmt6p_Pmt4p_complex)
   Dolichyl phosphate D-mannose + PAS_chr3_0124 → Dolichyl phosphate + PAS_chr3_0124_OG_M1  (endoplasmic reticulum)

12961. PAS_chr3_0124_OG_M1_ERNG_NG_OSTC_complex ER N-glycosylation (PAS_chr3_0124_ERNG_NG_sec_OSTC_complex)
   2 (Glc)3(GlcNAc)2(Man)9(PP-Dol)1 + PAS_chr3_0124_OG_M1 → 2 Dolichyl phosphate + PAS_chr3_0124_OG_M1_G3M9  (endoplasmic reticulum)

12962. PAS_chr3_0124_OG_M1_ERNG_FLI_NG_Cwh41p_complex ER Glycan trimming I (PAS_chr3_0124_ERNG_FLI_NG_sec_Cwh41p_complex)
   2 H2O + PAS_chr3_0124_OG_M1_G3M9 → 2 D-Glucose + PAS_chr3_0124_OG_M1_G2M9  (endoplasmic reticulum)

12963. PAS_chr3_0124_OG_M1_ERNG_FLII_NG_Rot2p_complex ER Glycan trimming II (PAS_chr3_0124_ERNG_FLII_NG_sec_Rot2p_complex)
   2 H2O + PAS_chr3_0124_OG_M1_G2M9 → 2 D-Glucose + PAS_chr3_0124_OG_M1_G1M9  (endoplasmic reticulum)

12964. PAS_chr3_0124_OG_M1_ERNG_FLIII_NG_Rot2p_complex ER Glycan trimming III (PAS_chr3_0124_ERNG_FLIII_NG_sec_Rot2p_complex)
   2 H2O + PAS_chr3_0124_OG_M1_G1M9 → 2 D-Glucose + PAS_chr3_0124_OG_M1_M9  (endoplasmic reticulum)

12965. PAS_chr3_0124_OG_M1_ERNG_FLIV_NG_Mns1p_complex ER demanosylation I (PAS_chr3_0124_ERNG_FLIV_NG_sec_Mns1p_complex)
   2 H2O + PAS_chr3_0124_OG_M1_M9 → 2 D-Mannose + PAS_chr3_0124_OG_M1_M8  (endoplasmic reticulum)

12966. PAS_chr3_0124_OG_M1_M8_COPII_TransM_ERGL1B_sec_Sec12p_Sar1p_Sec23p_Sec24p_Bet1p_Bos1p_complex Pre budding complex forming for soluble proteins (PAS_chr3_0124_COPII_TransM_ERGL1B_sec_Sec12p_Sar1p_Sec23p_Sec24p_Bet1p_Bos1p_complex)
   H2O + GTP + PAS_chr3_0124_OG_M1_M8 → Phosphate + H+ + GDP + PAS_chr3_0124_OG_M1_M8_COP_coated  (endoplasmic reticulum)

12967. PAS_chr3_0124_OG_M1_M8_COPII_TransM_ERGL1B_sec_Sec12p_Sar1p_Shl23p_Lst1p_Bet1p_Bos1p_complex Pre budding complex forming for soluble proteins (PAS_chr3_0124_COPII_TransM_ERGL1B_sec_Sec12p_Sar1p_Shl23p_Lst1p_Bet1p_Bos1p_complex)
   H2O + GTP + PAS_chr3_0124_OG_M1_M8 → Phosphate + H+ + GDP + PAS_chr3_0124_OG_M1_M8_COP_coated  (endoplasmic reticulum)

12968. PAS chr3 0124 OG M1 M9 ERAD misfold sec Kar2p complex (PAS_chr3_0124_misfold_ERAD_sec_Kar2p_complex)
   12 ATP + 12 H2O + PAS_chr3_0124_OG_M1_M9 → 12 ADP + 12 Phosphate + 12 H+ + PAS_chr3_0124_OG_M1_M9_misf  (endoplasmic reticulum)

12969. PAS chr3 0124 OG M1 M9 ERAD2B (PAS_chr3_0124_ERAD2B)
   PAS_chr3_0124_OG_M1_M9_misf → PAS_chr3_0124_OG_M1_M9_misf_G1  (endoplasmic reticulum)

12970. PAS_chr3_0124_OG_M1_M9_ER demanosylation_s_ERAD3A_sec_Mns1p_complex (PAS_chr3_0124_ERAD3A_sec_Mns1p_complex)
   2 H2O + PAS_chr3_0124_OG_M1_M9_misf_G1 → 2 D-Mannose + PAS_chr3_0124_OG_M1_M9_misf_G2  (endoplasmic reticulum)

12971. PAS_chr3_0124_OG_M1_M9_ERNG_FL_NG_Htm1p_Pdi1P complex ER demanosylation (PAS_chr3_0124_ERAD4A_sec_Mnl1p_Pdi1p_complex)
   2 H2O + PAS_chr3_0124_OG_M1_M9_misf_G2 → 2 D-Mannose + PAS_chr3_0124_OG_M1_M9_misf_G3  (endoplasmic reticulum)

12972. PAS chr3 0124 OG M1 M9 GPImisfoldII (PAS_chr3_0124_ERAD5B)
   PAS_chr3_0124_OG_M1_M9_misf_G3 → PAS_chr3_0124_OG_M1_M9_misf_G4  (endoplasmic reticulum)

12973. PAS chr3 0124 OG M1 M9 sec Ubc6p Ubc7p Hrd1p Hrd3p Der1p complex (PAS_chr3_0124_ERADM_sec_Ubc6p_Ubc7p_Hrd1p_Hrd3p_Der1p_complex)
   PAS_chr3_0124_OG_M1_M9_misf_G4 → PAS_chr3_0124_OG_M1_M9_misf_G5  (endoplasmic reticulum)

12974. PAS chr3 0124 OG M1 M9 ERADM2 sec Ubc6p Ubc7p Doa10p complex (PAS_chr3_0124_ERADM2_sec_Ubc6p_Ubc7p_Doa10p_complex)
   PAS_chr3_0124_OG_M1_M9_misf_G4 → PAS_chr3_0124_OG_M1_M9_misf_G5  (endoplasmic reticulum)

12975. PAS chr3 0124 OG M1 M9 cycle accumulation (PAS_chr3_0124_cycle_accumulation)
   PAS_chr3_0124_OG_M1_M9_misf → PAS_chr3_0124_OG_M1_M9_misf2  (endoplasmic reticulum)

12976. PAS chr3 0124 OG M1 M9 cycle accumulation sec acc kar2p complex (PAS_chr3_0124_cycle_accumulation_sec_acc_Kar2p_complex)
   120 ATP + 120 H2O + PAS_chr3_0124_OG_M1_M9_misf2 → 120 ADP + 120 Phosphate + 120 H+ + PAS_chr3_0124_OG_M1_M9_misfolding_acc  (endoplasmic reticulum)

12977. PAS_chr3_0144 folding into c (PAS_chr3_0144_folding_c)
   PAS_chr3_0144_peptide → PAS_chr3_0144_folding  (cytoplasm)

12978. PAS_chr3_0144 Misfolding (PAS_chr3_0144_misfold_c)
   PAS_chr3_0144_folding → PAS_chr3_0144_misfolding  (cytoplasm)

12979. PAS_chr3_0144 Misfolding (PAS_chr3_0144_degradation_misfolding_c)
   PAS_chr3_0144_misfolding → PAS_chr3_0144_subunit  (cytoplasm)

12980. r_PAS_chr3_0144_subunit_degradation
   765 H2O + 765 ATP + PAS_chr3_0144_subunit → 765 H+ + 765 Phosphate + 26 L-Glutamine + 40 L-Glutamate + 765 ADP + 13 L-Methionine + 31 L-Serine + 43 L-Alanine + 36 L-Aspartate + 29 Glycine + 32 L-Asparagine + 26 L-Arginine + 4 L-Tryptophan + 27 L-Phenylalanine + 39 L-Lysine + 17 L-Tyrosine + 41 L-Threonine + 9 L-Cysteine + 59 L-Leucine + 8 L-Histidine + 35 L-Valine + 32 L-Proline + 43 L-Isoleucine  (cytoplasm)

12981. PAS_chr3_0156 folding into c (PAS_chr3_0156_folding_c)
   PAS_chr3_0156_peptide → PAS_chr3_0156_folding  (cytoplasm)

12982. PAS_chr3_0156 Misfolding (PAS_chr3_0156_misfold_c)
   PAS_chr3_0156_folding → PAS_chr3_0156_misfolding  (cytoplasm)

12983. PAS_chr3_0156 Misfolding (PAS_chr3_0156_degradation_misfolding_c)
   PAS_chr3_0156_misfolding → PAS_chr3_0156_subunit  (cytoplasm)

12984. r_PAS_chr3_0156_subunit_degradation
   315 H2O + 315 ATP + PAS_chr3_0156_subunit → 315 H+ + 315 Phosphate + 7 L-Glutamine + 12 L-Glutamate + 315 ADP + 5 L-Methionine + 17 L-Serine + 16 L-Alanine + 13 L-Aspartate + 17 Glycine + 7 L-Asparagine + 11 L-Arginine + 3 L-Tryptophan + 7 L-Phenylalanine + 15 L-Lysine + 4 L-Tyrosine + 13 L-Threonine + 2 L-Cysteine + 29 L-Leucine + 6 L-Histidine + 23 L-Valine + 15 L-Proline + 22 L-Isoleucine  (cytoplasm)

12985. PAS_chr3_0165 folding into c (PAS_chr3_0165_folding_c)
   PAS_chr3_0165_peptide → PAS_chr3_0165_folding  (cytoplasm)

12986. PAS_chr3_0165 Misfolding (PAS_chr3_0165_misfold_c)
   PAS_chr3_0165_folding → PAS_chr3_0165_misfolding  (cytoplasm)

12987. PAS_chr3_0165 Misfolding (PAS_chr3_0165_degradation_misfolding_c)
   PAS_chr3_0165_misfolding → PAS_chr3_0165_subunit  (cytoplasm)

12988. r_PAS_chr3_0165_subunit_degradation
   529 H2O + 529 ATP + PAS_chr3_0165_subunit → 529 H+ + 529 Phosphate + 21 L-Glutamine + 22 L-Glutamate + 529 ADP + 10 L-Methionine + 29 L-Serine + 24 L-Alanine + 36 L-Aspartate + 22 Glycine + 7 L-Asparagine + 13 L-Arginine + 2 L-Tryptophan + 34 L-Phenylalanine + 37 L-Lysine + 11 L-Tyrosine + 27 L-Threonine + 3 L-Cysteine + 28 L-Leucine + 11 L-Histidine + 24 L-Valine + 21 L-Proline + 26 L-Isoleucine  (cytoplasm)

12989. PAS_chr3_0166 folding into c (PAS_chr3_0166_folding_c)
   PAS_chr3_0166_peptide → PAS_chr3_0166_folding  (cytoplasm)

12990. PAS_chr3_0166 Misfolding (PAS_chr3_0166_misfold_c)
   PAS_chr3_0166_folding → PAS_chr3_0166_misfolding  (cytoplasm)

12991. PAS_chr3_0166 Misfolding (PAS_chr3_0166_degradation_misfolding_c)
   PAS_chr3_0166_misfolding → PAS_chr3_0166_subunit  (cytoplasm)

12992. r_PAS_chr3_0166_subunit_degradation
   854 H2O + 854 ATP + PAS_chr3_0166_subunit → 854 H+ + 854 Phosphate + 28 L-Glutamine + 46 L-Glutamate + 854 ADP + 19 L-Methionine + 37 L-Serine + 47 L-Alanine + 37 L-Aspartate + 41 Glycine + 26 L-Asparagine + 30 L-Arginine + 7 L-Tryptophan + 33 L-Phenylalanine + 51 L-Lysine + 27 L-Tyrosine + 32 L-Threonine + 2 L-Cysteine + 77 L-Leucine + 13 L-Histidine + 38 L-Valine + 26 L-Proline + 41 L-Isoleucine  (cytoplasm)

12993. PAS_chr3_0167 folding into c (PAS_chr3_0167_folding_c)
   PAS_chr3_0167_peptide → PAS_chr3_0167_folding  (cytoplasm)

12994. PAS_chr3_0167 Misfolding (PAS_chr3_0167_misfold_c)
   PAS_chr3_0167_folding → PAS_chr3_0167_misfolding  (cytoplasm)

12995. PAS_chr3_0167 Misfolding (PAS_chr3_0167_degradation_misfolding_c)
   PAS_chr3_0167_misfolding → PAS_chr3_0167_subunit  (cytoplasm)

12996. r_PAS_chr3_0167_subunit_degradation
   267 H2O + 267 ATP + PAS_chr3_0167_subunit → 267 H+ + 267 Phosphate + 7 L-Glutamine + 17 L-Glutamate + 267 ADP + 9 L-Methionine + 10 L-Serine + 16 L-Alanine + 15 L-Aspartate + 14 Glycine + 7 L-Asparagine + 15 L-Arginine + 4 L-Phenylalanine + 9 L-Lysine + 5 L-Tyrosine + 14 L-Threonine + 5 L-Cysteine + 21 L-Leucine + 4 L-Histidine + 13 L-Valine + 9 L-Proline + 13 L-Isoleucine  (cytoplasm)

12997. PAS_chr3_0177_Post_translation_PSTA_sec_RAC_complex
   PAS_chr3_0177_peptide → PAS_chr3_0177_translocate_1  (cytoplasm)

12998. PAS_chr3_0177_Post_translation_PSTA_sec_Ssa1_Ydj1_Snl1_complex
   H2O + ATP + PAS_chr3_0177_translocate_1 → H+ + Phosphate + ADP + PAS_chr3_0177_translocate_2  (cytoplasm)

12999. PAS_chr3_0177_Post_translation_PSTA_sec_SEC61SEC63C_complex
   PAS_chr3_0177_translocate_2 → PAS_chr3_0177_translocate_3  (cytoplasm)

13000. PAS_chr3_0184 signal peptide recognition (PAS_chr3_0184_co_translation_TC_sec_SRPC_complex)
   PAS_chr3_0184_peptide → PAS_chr3_0184_translocate_1  (cytoplasm)

13001. PAS_chr3_0184 signal peptide recognition (PAS_chr3_0184_co_translation_TC_sec_SRC_complex)
   PAS_chr3_0184_translocate_1 → PAS_chr3_0184_translocate_2  (cytoplasm)

13002. Biding of PAS_chr3_0184-SRPC-SRC to the translocator SEC61C SRCPC and SRC dissociation (PAS_chr3_0184_co_translation_TC_sec_SEC61C_complex)
   2 H2O + 2 GTP + PAS_chr3_0184_translocate_2 → H+ + 2 Phosphate + 2 GDP + PAS_chr3_0184_translocate_3  (cytoplasm)

13003. Biding of PAS_chr3_0184-SRPC-SRC to the translocator SEC61C alternative SRCPC and SRC dissociation (PAS_chr3_0184_co_translation_TC_sec_SSH1C_complex)
   2 H2O + 2 GTP + PAS_chr3_0184_translocate_2 → H+ + 2 Phosphate + 2 GDP + PAS_chr3_0184_translocate_3  (cytoplasm)

13004. PAS_chr3_0184_OG_EROG_Pmt2p_Pmt5p_Pmt1p_Pmt6p_Pmt4p_complex ER O-glycosylation (PAS_chr3_0184_OG_EROG_sec_Pmt2p_Pmt5p_Pmt1p_Pmt6p_Pmt4p_complex)
   Dolichyl phosphate D-mannose + PAS_chr3_0184 → Dolichyl phosphate + PAS_chr3_0184_OG_M1  (endoplasmic reticulum)

13005. PAS_chr3_0184_OG_M1_ERNG_NG_OSTC_complex ER N-glycosylation (PAS_chr3_0184_ERNG_NG_sec_OSTC_complex)
   (Glc)3(GlcNAc)2(Man)9(PP-Dol)1 + PAS_chr3_0184_OG_M1 → Dolichyl phosphate + PAS_chr3_0184_OG_M1_G3M9  (endoplasmic reticulum)

13006. PAS_chr3_0184_OG_M1_ERNG_FLI_NG_Cwh41p_complex ER Glycan trimming I (PAS_chr3_0184_ERNG_FLI_NG_sec_Cwh41p_complex)
   H2O + PAS_chr3_0184_OG_M1_G3M9 → D-Glucose + PAS_chr3_0184_OG_M1_G2M9  (endoplasmic reticulum)

13007. PAS_chr3_0184_OG_M1_ERNG_FLII_NG_Rot2p_complex ER Glycan trimming II (PAS_chr3_0184_ERNG_FLII_NG_sec_Rot2p_complex)
   H2O + PAS_chr3_0184_OG_M1_G2M9 → D-Glucose + PAS_chr3_0184_OG_M1_G1M9  (endoplasmic reticulum)

13008. PAS_chr3_0184_OG_M1_ERNG_FLIII_NG_Rot2p_complex ER Glycan trimming III (PAS_chr3_0184_ERNG_FLIII_NG_sec_Rot2p_complex)
   H2O + PAS_chr3_0184_OG_M1_G1M9 → D-Glucose + PAS_chr3_0184_OG_M1_M9  (endoplasmic reticulum)

13009. PAS_chr3_0184_OG_M1_ERNG_FLIV_NG_Mns1p_complex ER demanosylation I (PAS_chr3_0184_ERNG_FLIV_NG_sec_Mns1p_complex)
   H2O + PAS_chr3_0184_OG_M1_M9 → D-Mannose + PAS_chr3_0184_OG_M1_M8  (endoplasmic reticulum)

13010. PAS_chr3_0184_OG_M1_M8_COPII_TransM_ERGL1B_sec_Sec12p_Sar1p_Sec23p_Sec24p_Bet1p_Bos1p_complex Pre budding complex forming for soluble proteins (PAS_chr3_0184_COPII_TransM_ERGL1B_sec_Sec12p_Sar1p_Sec23p_Sec24p_Bet1p_Bos1p_complex)
   H2O + GTP + PAS_chr3_0184_OG_M1_M8 → Phosphate + H+ + GDP + PAS_chr3_0184_OG_M1_M8_COP_coated  (endoplasmic reticulum)

13011. PAS_chr3_0184_OG_M1_M8_COPII_TransM_ERGL1B_sec_Sec12p_Sar1p_Shl23p_Lst1p_Bet1p_Bos1p_complex Pre budding complex forming for soluble proteins (PAS_chr3_0184_COPII_TransM_ERGL1B_sec_Sec12p_Sar1p_Shl23p_Lst1p_Bet1p_Bos1p_complex)
   H2O + GTP + PAS_chr3_0184_OG_M1_M8 → Phosphate + H+ + GDP + PAS_chr3_0184_OG_M1_M8_COP_coated  (endoplasmic reticulum)

13012. PAS chr3 0184 OG M1 M9 ERAD misfold sec Kar2p complex (PAS_chr3_0184_misfold_ERAD_sec_Kar2p_complex)
   12 ATP + 12 H2O + PAS_chr3_0184_OG_M1_M9 → 12 ADP + 12 Phosphate + 12 H+ + PAS_chr3_0184_OG_M1_M9_misf  (endoplasmic reticulum)

13013. PAS chr3 0184 OG M1 M9 ERAD2B (PAS_chr3_0184_ERAD2B)
   PAS_chr3_0184_OG_M1_M9_misf → PAS_chr3_0184_OG_M1_M9_misf_G1  (endoplasmic reticulum)

13014. PAS_chr3_0184_OG_M1_M9_ER demanosylation_s_ERAD3A_sec_Mns1p_complex (PAS_chr3_0184_ERAD3A_sec_Mns1p_complex)
   H2O + PAS_chr3_0184_OG_M1_M9_misf_G1 → D-Mannose + PAS_chr3_0184_OG_M1_M9_misf_G2  (endoplasmic reticulum)

13015. PAS_chr3_0184_OG_M1_M9_ERNG_FL_NG_Htm1p_Pdi1P complex ER demanosylation (PAS_chr3_0184_ERAD4A_sec_Mnl1p_Pdi1p_complex)
   H2O + PAS_chr3_0184_OG_M1_M9_misf_G2 → D-Mannose + PAS_chr3_0184_OG_M1_M9_misf_G3  (endoplasmic reticulum)

13016. PAS chr3 0184 OG M1 M9 GPImisfoldII (PAS_chr3_0184_ERAD5B)
   PAS_chr3_0184_OG_M1_M9_misf_G3 → PAS_chr3_0184_OG_M1_M9_misf_G4  (endoplasmic reticulum)

13017. PAS_chr3_0184_OG_M1_M9_Survaliancecplx formation of misfoled protein_Yos9p_Hrd3p_Hrd1p_Usa1p_Der1p (PAS_chr3_0184_ERADL_sec_Ubc6p_Ubc7p_Yos9p_Hrd1p_Hrd3p_Der1p_Usa1p_complex)
   PAS_chr3_0184_OG_M1_M9_misf_G4 → PAS_chr3_0184_OG_M1_M9_misf_G5  (endoplasmic reticulum)

13018. PAS chr3 0184 OG M1 M9 cycle accumulation (PAS_chr3_0184_cycle_accumulation)
   PAS_chr3_0184_OG_M1_M9_misf → PAS_chr3_0184_OG_M1_M9_misf2  (endoplasmic reticulum)

13019. PAS chr3 0184 OG M1 M9 cycle accumulation sec acc kar2p complex (PAS_chr3_0184_cycle_accumulation_sec_acc_Kar2p_complex)
   120 ATP + 120 H2O + PAS_chr3_0184_OG_M1_M9_misf2 → 120 ADP + 120 Phosphate + 120 H+ + PAS_chr3_0184_OG_M1_M9_misfolding_acc  (endoplasmic reticulum)

13020. PAS_chr3_0188 folding into c (PAS_chr3_0188_folding_c)
   PAS_chr3_0188_peptide → PAS_chr3_0188_folding  (cytoplasm)

13021. PAS_chr3_0188 Misfolding (PAS_chr3_0188_misfold_c)
   PAS_chr3_0188_folding → PAS_chr3_0188_misfolding  (cytoplasm)

13022. PAS_chr3_0188 Misfolding (PAS_chr3_0188_degradation_misfolding_c)
   PAS_chr3_0188_misfolding → PAS_chr3_0188_subunit  (cytoplasm)

13023. r_PAS_chr3_0188_subunit_degradation
   728 H2O + 728 ATP + PAS_chr3_0188_subunit → 728 H+ + 728 Phosphate + 22 L-Glutamine + 34 L-Glutamate + 728 ADP + 11 L-Methionine + 40 L-Serine + 45 L-Alanine + 30 L-Aspartate + 42 Glycine + 25 L-Asparagine + 18 L-Arginine + 6 L-Tryptophan + 28 L-Phenylalanine + 35 L-Lysine + 12 L-Tyrosine + 32 L-Threonine + 3 L-Cysteine + 53 L-Leucine + 12 L-Histidine + 46 L-Valine + 24 L-Proline + 43 L-Isoleucine  (cytoplasm)

13024. PAS_chr3_0198_Post_translation_PSTA_sec_RAC_complex
   PAS_chr3_0198_peptide → PAS_chr3_0198_translocate_1  (cytoplasm)

13025. PAS_chr3_0198_Post_translation_PSTA_sec_Ssa1_Ydj1_Snl1_complex
   H2O + ATP + PAS_chr3_0198_translocate_1 → H+ + Phosphate + ADP + PAS_chr3_0198_translocate_2  (cytoplasm)

13026. PAS_chr3_0198_Post_translation_PSTA_sec_SEC61SEC63C_complex
   PAS_chr3_0198_translocate_2 → PAS_chr3_0198_translocate_3  (cytoplasm)

13027. PAS_chr3_0199 folding into c (PAS_chr3_0199_folding_c)
   PAS_chr3_0199_peptide → PAS_chr3_0199_folding  (cytoplasm)

13028. PAS_chr3_0199 Misfolding (PAS_chr3_0199_misfold_c)
   PAS_chr3_0199_folding → PAS_chr3_0199_misfolding  (cytoplasm)

13029. PAS_chr3_0199 Misfolding (PAS_chr3_0199_degradation_misfolding_c)
   PAS_chr3_0199_misfolding → PAS_chr3_0199_subunit  (cytoplasm)

13030. r_PAS_chr3_0199_subunit_degradation
   687 H2O + 687 ATP + PAS_chr3_0199_subunit → 687 H+ + 687 Phosphate + 20 L-Glutamine + 30 L-Glutamate + 687 ADP + 10 L-Methionine + 45 L-Serine + 28 L-Alanine + 35 L-Aspartate + 26 Glycine + 29 L-Asparagine + 25 L-Arginine + 6 L-Tryptophan + 23 L-Phenylalanine + 36 L-Lysine + 27 L-Tyrosine + 34 L-Threonine + 7 L-Cysteine + 52 L-Leucine + 11 L-Histidine + 27 L-Valine + 20 L-Proline + 39 L-Isoleucine  (cytoplasm)

13031. PAS_chr3_0215_Post_translation_PSTA_sec_RAC_complex
   PAS_chr3_0215_peptide → PAS_chr3_0215_translocate_1  (cytoplasm)

13032. PAS_chr3_0215_Post_translation_PSTA_sec_Ssa1_Ydj1_Snl1_complex
   H2O + ATP + PAS_chr3_0215_translocate_1 → H+ + Phosphate + ADP + PAS_chr3_0215_translocate_2  (cytoplasm)

13033. PAS_chr3_0215_Post_translation_PSTA_sec_SEC61SEC63C_complex
   PAS_chr3_0215_translocate_2 → PAS_chr3_0215_translocate_3  (cytoplasm)

13034. PAS_chr3_0216 folding into c (PAS_chr3_0216_folding_c)
   PAS_chr3_0216_peptide → PAS_chr3_0216_folding  (cytoplasm)

13035. PAS_chr3_0216 Misfolding (PAS_chr3_0216_misfold_c)
   PAS_chr3_0216_folding → PAS_chr3_0216_misfolding  (cytoplasm)

13036. PAS_chr3_0216 Misfolding (PAS_chr3_0216_degradation_misfolding_c)
   PAS_chr3_0216_misfolding → PAS_chr3_0216_subunit  (cytoplasm)

13037. r_PAS_chr3_0216_subunit_degradation
   539 H2O + 539 ATP + PAS_chr3_0216_subunit → 539 H+ + 539 Phosphate + 11 L-Glutamine + 39 L-Glutamate + 539 ADP + 6 L-Methionine + 16 L-Serine + 34 L-Alanine + 22 L-Aspartate + 31 Glycine + 17 L-Asparagine + 21 L-Arginine + 4 L-Tryptophan + 22 L-Phenylalanine + 28 L-Lysine + 16 L-Tyrosine + 28 L-Threonine + 5 L-Cysteine + 33 L-Leucine + 5 L-Histidine + 34 L-Valine + 20 L-Proline + 24 L-Isoleucine  (cytoplasm)

13038. PAS_chr3_0218_Post_translation_PSTA_sec_RAC_complex
   PAS_chr3_0218_peptide → PAS_chr3_0218_translocate_1  (cytoplasm)

13039. PAS_chr3_0218_Post_translation_PSTA_sec_Ssa1_Ydj1_Snl1_complex
   H2O + ATP + PAS_chr3_0218_translocate_1 → H+ + Phosphate + ADP + PAS_chr3_0218_translocate_2  (cytoplasm)

13040. PAS_chr3_0218_Post_translation_PSTA_sec_SEC61SEC63C_complex
   PAS_chr3_0218_translocate_2 → PAS_chr3_0218_translocate_3  (cytoplasm)

13041. PAS_chr3_0222_Post_translation_PSTA_sec_RAC_complex
   PAS_chr3_0222_peptide → PAS_chr3_0222_translocate_1  (cytoplasm)

13042. PAS_chr3_0222_Post_translation_PSTA_sec_Ssa1_Ydj1_Snl1_complex
   H2O + ATP + PAS_chr3_0222_translocate_1 → H+ + Phosphate + ADP + PAS_chr3_0222_translocate_2  (cytoplasm)

13043. PAS_chr3_0222_Post_translation_PSTA_sec_SEC61SEC63C_complex
   PAS_chr3_0222_translocate_2 → PAS_chr3_0222_translocate_3  (cytoplasm)

13044. PAS_chr3_0222_OG_EROG_Pmt2p_Pmt5p_Pmt1p_Pmt6p_Pmt4p_complex ER O-glycosylation (PAS_chr3_0222_OG_EROG_sec_Pmt2p_Pmt5p_Pmt1p_Pmt6p_Pmt4p_complex)
   Dolichyl phosphate D-mannose + PAS_chr3_0222 → Dolichyl phosphate + PAS_chr3_0222_OG_M1  (endoplasmic reticulum)

13045. PAS chr3 0222 OG M1 ERAD misfold sec Kar2p complex (PAS_chr3_0222_misfold_ERAD_sec_Kar2p_complex)
   6 ATP + 6 H2O + PAS_chr3_0222_OG_M1 → 6 ADP + 6 Phosphate + 6 H+ + PAS_chr3_0222_OG_M1_misf  (endoplasmic reticulum)

13046. PAS chr3 0222 OG M1 ERAD2B (PAS_chr3_0222_ERAD2B)
   PAS_chr3_0222_OG_M1_misf → PAS_chr3_0222_OG_M1_misf_G1  (endoplasmic reticulum)

13047. PAS_chr3_0222_OG_M1_ER no real function3 (PAS_chr3_0222_ERAD3B)
   PAS_chr3_0222_OG_M1_misf_G1 → PAS_chr3_0222_OG_M1_misf_G2  (endoplasmic reticulum)

13048. PAS_chr3_0222_OG_M1_ER no real function4 (PAS_chr3_0222_ERAD4B)
   PAS_chr3_0222_OG_M1_misf_G2 → PAS_chr3_0222_OG_M1_misf_G3  (endoplasmic reticulum)

13049. PAS chr3 0222 OG M1 GPImisfoldII (PAS_chr3_0222_ERAD5B)
   PAS_chr3_0222_OG_M1_misf_G3 → PAS_chr3_0222_OG_M1_misf_G4  (endoplasmic reticulum)

13050. PAS chr3 0222 OG M1 sec Ubc6p Ubc7p Hrd1p Hrd3p Der1p complex (PAS_chr3_0222_ERADM_sec_Ubc6p_Ubc7p_Hrd1p_Hrd3p_Der1p_complex)
   PAS_chr3_0222_OG_M1_misf_G4 → PAS_chr3_0222_OG_M1_misf_G5  (endoplasmic reticulum)

13051. PAS chr3 0222 OG M1 ERADM2 sec Ubc6p Ubc7p Doa10p complex (PAS_chr3_0222_ERADM2_sec_Ubc6p_Ubc7p_Doa10p_complex)
   PAS_chr3_0222_OG_M1_misf_G4 → PAS_chr3_0222_OG_M1_misf_G5  (endoplasmic reticulum)

13052. PAS chr3 0222 OG M1 cycle accumulation (PAS_chr3_0222_cycle_accumulation)
   PAS_chr3_0222_OG_M1_misf → PAS_chr3_0222_OG_M1_misf2  (endoplasmic reticulum)

13053. PAS chr3 0222 OG M1 cycle accumulation sec acc kar2p complex (PAS_chr3_0222_cycle_accumulation_sec_acc_Kar2p_complex)
   60 ATP + 60 H2O + PAS_chr3_0222_OG_M1_misf2 → 60 ADP + 60 Phosphate + 60 H+ + PAS_chr3_0222_OG_M1_misfolding_acc  (endoplasmic reticulum)

13054. PAS_chr3_0222_OG_M1_COPII_TransM_ERGL1B_sec_Sec12p_Sar1p_Sec23p_Sec24p_Bet1p_Bos1p_complex Pre budding complex forming for soluble proteins (PAS_chr3_0222_COPII_TransM_ERGL1B_sec_Sec12p_Sar1p_Sec23p_Sec24p_Bet1p_Bos1p_complex)
   H2O + GTP + PAS_chr3_0222_OG_M1 → Phosphate + H+ + GDP + PAS_chr3_0222_OG_M1_COP_coated  (endoplasmic reticulum)

13055. PAS_chr3_0222_OG_M1_COPII_TransM_ERGL1B_sec_Sec12p_Sar1p_Shl23p_Lst1p_Bet1p_Bos1p_complex Pre budding complex forming for soluble proteins (PAS_chr3_0222_COPII_TransM_ERGL1B_sec_Sec12p_Sar1p_Shl23p_Lst1p_Bet1p_Bos1p_complex)
   H2O + GTP + PAS_chr3_0222_OG_M1 → Phosphate + H+ + GDP + PAS_chr3_0222_OG_M1_COP_coated  (endoplasmic reticulum)

13056. PAS_chr3_0230 folding into c (PAS_chr3_0230_folding_c)
   PAS_chr3_0230_peptide → PAS_chr3_0230_folding  (cytoplasm)

13057. PAS_chr3_0230 Misfolding (PAS_chr3_0230_misfold_c)
   PAS_chr3_0230_folding → PAS_chr3_0230_misfolding  (cytoplasm)

13058. PAS_chr3_0230 Misfolding (PAS_chr3_0230_degradation_misfolding_c)
   PAS_chr3_0230_misfolding → PAS_chr3_0230_subunit  (cytoplasm)

13059. r_PAS_chr3_0230_subunit_degradation
   854 H2O + 854 ATP + PAS_chr3_0230_subunit → 854 H+ + 854 Phosphate + 20 L-Glutamine + 52 L-Glutamate + 854 ADP + 9 L-Methionine + 45 L-Serine + 63 L-Alanine + 48 L-Aspartate + 62 Glycine + 30 L-Asparagine + 28 L-Arginine + L-Tryptophan + 31 L-Phenylalanine + 52 L-Lysine + 11 L-Tyrosine + 42 L-Threonine + 3 L-Cysteine + 45 L-Leucine + 7 L-Histidine + 38 L-Valine + 28 L-Proline + 43 L-Isoleucine  (cytoplasm)

13060. PAS_chr3_0236_Post_translation_PSTA_sec_RAC_complex
   PAS_chr3_0236_peptide → PAS_chr3_0236_translocate_1  (cytoplasm)

13061. PAS_chr3_0236_Post_translation_PSTA_sec_Ssa1_Ydj1_Snl1_complex
   H2O + ATP + PAS_chr3_0236_translocate_1 → H+ + Phosphate + ADP + PAS_chr3_0236_translocate_2  (cytoplasm)

13062. PAS_chr3_0236_Post_translation_PSTA_sec_SEC61SEC63C_complex
   PAS_chr3_0236_translocate_2 → PAS_chr3_0236_translocate_3  (cytoplasm)

13063. PAS_chr3_0252_Post_translation_PSTA_sec_RAC_complex
   PAS_chr3_0252_peptide → PAS_chr3_0252_translocate_1  (cytoplasm)

13064. PAS_chr3_0252_Post_translation_PSTA_sec_Ssa1_Ydj1_Snl1_complex
   H2O + ATP + PAS_chr3_0252_translocate_1 → H+ + Phosphate + ADP + PAS_chr3_0252_translocate_2  (cytoplasm)

13065. PAS_chr3_0252_Post_translation_PSTA_sec_SEC61SEC63C_complex
   PAS_chr3_0252_translocate_2 → PAS_chr3_0252_translocate_3  (cytoplasm)

13066. PAS_chr3_0252_ERNG_NG_OSTC_complex ER N-glycosylation (PAS_chr3_0252_ERNG_NG_sec_OSTC_complex)
   (Glc)3(GlcNAc)2(Man)9(PP-Dol)1 + PAS_chr3_0252 → Dolichyl phosphate + PAS_chr3_0252_G3M9  (endoplasmic reticulum)

13067. PAS_chr3_0252_ERNG_FLI_NG_Cwh41p_complex ER Glycan trimming I (PAS_chr3_0252_ERNG_FLI_NG_sec_Cwh41p_complex)
   H2O + PAS_chr3_0252_G3M9 → D-Glucose + PAS_chr3_0252_G2M9  (endoplasmic reticulum)

13068. PAS_chr3_0252_ERNG_FLII_NG_Rot2p_complex ER Glycan trimming II (PAS_chr3_0252_ERNG_FLII_NG_sec_Rot2p_complex)
   H2O + PAS_chr3_0252_G2M9 → D-Glucose + PAS_chr3_0252_G1M9  (endoplasmic reticulum)

13069. PAS_chr3_0252_ERNG_FLIII_NG_Rot2p_complex ER Glycan trimming III (PAS_chr3_0252_ERNG_FLIII_NG_sec_Rot2p_complex)
   H2O + PAS_chr3_0252_G1M9 → D-Glucose + PAS_chr3_0252_M9  (endoplasmic reticulum)

13070. PAS_chr3_0252_ERNG_FLIV_NG_Mns1p_complex ER demanosylation I (PAS_chr3_0252_ERNG_FLIV_NG_sec_Mns1p_complex)
   H2O + PAS_chr3_0252_M9 → D-Mannose + PAS_chr3_0252_M8  (endoplasmic reticulum)

13071. PAS_chr3_0252_M8_COPII_TransM_ERGL1B_sec_Sec12p_Sar1p_Sec23p_Sec24p_Bet1p_Bos1p_complex Pre budding complex forming for soluble proteins (PAS_chr3_0252_COPII_TransM_ERGL1B_sec_Sec12p_Sar1p_Sec23p_Sec24p_Bet1p_Bos1p_complex)
   H2O + GTP + PAS_chr3_0252_M8 → Phosphate + H+ + GDP + PAS_chr3_0252_M8_COP_coated  (endoplasmic reticulum)

13072. PAS_chr3_0252_M8_COPII_TransM_ERGL1B_sec_Sec12p_Sar1p_Shl23p_Lst1p_Bet1p_Bos1p_complex Pre budding complex forming for soluble proteins (PAS_chr3_0252_COPII_TransM_ERGL1B_sec_Sec12p_Sar1p_Shl23p_Lst1p_Bet1p_Bos1p_complex)
   H2O + GTP + PAS_chr3_0252_M8 → Phosphate + H+ + GDP + PAS_chr3_0252_M8_COP_coated  (endoplasmic reticulum)

13073. PAS chr3 0252 M9 ERAD misfold sec Kar2p complex (PAS_chr3_0252_misfold_ERAD_sec_Kar2p_complex)
   11 ATP + 11 H2O + PAS_chr3_0252_M9 → 11 ADP + 11 Phosphate + 11 H+ + PAS_chr3_0252_M9_misf  (endoplasmic reticulum)

13074. PAS chr3 0252 M9 ERAD2B (PAS_chr3_0252_ERAD2B)
   PAS_chr3_0252_M9_misf → PAS_chr3_0252_M9_misf_G1  (endoplasmic reticulum)

13075. PAS_chr3_0252_M9_ER demanosylation_s_ERAD3A_sec_Mns1p_complex (PAS_chr3_0252_ERAD3A_sec_Mns1p_complex)
   H2O + PAS_chr3_0252_M9_misf_G1 → D-Mannose + PAS_chr3_0252_M9_misf_G2  (endoplasmic reticulum)

13076. PAS_chr3_0252_M9_ERNG_FL_NG_Htm1p_Pdi1P complex ER demanosylation (PAS_chr3_0252_ERAD4A_sec_Mnl1p_Pdi1p_complex)
   H2O + PAS_chr3_0252_M9_misf_G2 → D-Mannose + PAS_chr3_0252_M9_misf_G3  (endoplasmic reticulum)

13077. PAS chr3 0252 M9 GPImisfoldII (PAS_chr3_0252_ERAD5B)
   PAS_chr3_0252_M9_misf_G3 → PAS_chr3_0252_M9_misf_G4  (endoplasmic reticulum)

13078. PAS chr3 0252 M9 sec Ubc6p Ubc7p Hrd1p Hrd3p Der1p complex (PAS_chr3_0252_ERADM_sec_Ubc6p_Ubc7p_Hrd1p_Hrd3p_Der1p_complex)
   PAS_chr3_0252_M9_misf_G4 → PAS_chr3_0252_M9_misf_G5  (endoplasmic reticulum)

13079. PAS chr3 0252 M9 ERADM2 sec Ubc6p Ubc7p Doa10p complex (PAS_chr3_0252_ERADM2_sec_Ubc6p_Ubc7p_Doa10p_complex)
   PAS_chr3_0252_M9_misf_G4 → PAS_chr3_0252_M9_misf_G5  (endoplasmic reticulum)

13080. PAS chr3 0252 M9 cycle accumulation (PAS_chr3_0252_cycle_accumulation)
   PAS_chr3_0252_M9_misf → PAS_chr3_0252_M9_misf2  (endoplasmic reticulum)

13081. PAS chr3 0252 M9 cycle accumulation sec acc kar2p complex (PAS_chr3_0252_cycle_accumulation_sec_acc_Kar2p_complex)
   110 ATP + 110 H2O + PAS_chr3_0252_M9_misf2 → 110 ADP + 110 Phosphate + 110 H+ + PAS_chr3_0252_M9_misfolding_acc  (endoplasmic reticulum)

13082. PAS_chr3_0253 folding into c (PAS_chr3_0253_folding_c)
   PAS_chr3_0253_peptide → PAS_chr3_0253_folding  (cytoplasm)

13083. PAS_chr3_0253 Misfolding (PAS_chr3_0253_misfold_c)
   PAS_chr3_0253_folding → PAS_chr3_0253_misfolding  (cytoplasm)

13084. PAS_chr3_0253 Misfolding (PAS_chr3_0253_degradation_misfolding_c)
   PAS_chr3_0253_misfolding → PAS_chr3_0253_subunit  (cytoplasm)

13085. r_PAS_chr3_0253_subunit_degradation
   679 H2O + 679 ATP + PAS_chr3_0253_subunit → 679 H+ + 679 Phosphate + 17 L-Glutamine + 33 L-Glutamate + 679 ADP + 11 L-Methionine + 35 L-Serine + 35 L-Alanine + 33 L-Aspartate + 36 Glycine + 28 L-Asparagine + 23 L-Arginine + 5 L-Tryptophan + 24 L-Phenylalanine + 33 L-Lysine + 15 L-Tyrosine + 27 L-Threonine + 5 L-Cysteine + 46 L-Leucine + 16 L-Histidine + 36 L-Valine + 33 L-Proline + 33 L-Isoleucine  (cytoplasm)

13086. PAS_chr3_0257 folding into c (PAS_chr3_0257_folding_c)
   PAS_chr3_0257_peptide → PAS_chr3_0257_folding  (cytoplasm)

13087. PAS_chr3_0257 Misfolding (PAS_chr3_0257_misfold_c)
   PAS_chr3_0257_folding → PAS_chr3_0257_misfolding  (cytoplasm)

13088. PAS_chr3_0257 Misfolding (PAS_chr3_0257_degradation_misfolding_c)
   PAS_chr3_0257_misfolding → PAS_chr3_0257_subunit  (cytoplasm)